Path2Models BMID000000140641: Porphyrin and chlorophyll metabolism
Organism: Acinetobacter baumannii MDR-ZJ06
23 reactions and 17 genes.
The model assigns no subsystems; reactions are grouped by the KEGG pathway of their KEGG reaction, so a group may be only a fragment of its pathway. Arrows are two-way because the pipeline did not curate directions.

1. protoheme IX farnesyltransferase, EC 2.5.1.-
   H2O + heme b + Farnesyl diphosphate <-> diphosphate(3-) + ferroheme o  (intracellular)
   Genes: ABZJ_02524

2. L-glutamate:tRNA(Glu) ligase (AMP-forming), EC 6.1.1.17, 6.1.1.24
   ATP + L-glutamate + tRNA(Glu) <-> diphosphate(3-) + AMP + L-glutamyl-tRNA(Glu)  (intracellular)
   Genes: ABZJ_03592

3. L-glutamate-semialdehyde: NADP+ oxidoreductase(L-glutamyl-tRNA(Glu)-forming), EC 1.2.1.70
   H(+) + NADPH + L-glutamyl-tRNA(Glu) <-> (S)-4-amino-5-oxopentanoic acid zwitterion + NADP(+) + tRNA(Glu)  (intracellular)
   Genes: ABZJ_00832

4. (S)-4-Amino-5-oxopentanoate 4,5-aminomutase, EC 5.4.3.8
   5-aminolevulinate <-> (S)-4-amino-5-oxopentanoic acid zwitterion  (intracellular)
   Genes: ABZJ_02919

5. R05222, EC 2.7.7.62
   H(+) + GTP + adenosylcobinamide phosphate(1-) <-> diphosphate(3-) + adenosylcobinamide-GDP  (intracellular)
   Genes: ABZJ_01848

6. R05223, EC 2.7.8.26
   H(+) + GMP(3-) + adenosylcobalamin <-> adenosylcobinamide-GDP + alpha-ribazole  (intracellular)
   Genes: ABZJ_01852

7. R04594, EC 3.1.3.73
   alpha-ribazole + phosphate <-> alpha-ribazole 5'-phosphate(2-) + H2O  (intracellular)
   Genes: ABZJ_01850

8. Nicotinate-nucleotide:dimethylbenzimidazole phospho-D-ribosyltransferase, EC 2.4.2.21
   H(+) + alpha-ribazole 5'-phosphate(2-) + nicotinate <-> 5,6-dimethylbenzimidazole + nicotinate beta-D-ribonucleotide  (intracellular)
   Genes: ABZJ_01849

9. protoheme ferro-lyase (protoporphyrin-forming), EC 4.99.1.1
   2 H(+) + heme b <-> Fe(2+) + Protoporphyrin  (intracellular)
   Genes: ABZJ_00420

10. S-Adenosyl-L-methionine:uroporphyrin-III C-methyltransferase, EC 4.99.1.4
   H(+) + 2 H(+) + siroheme <-> Fe(2+) + sirohydrochlorin  (intracellular)
   Genes: ABZJ_03157

11. S-Adenosyl-L-methionine:uroporphyrin-III C-methyltransferase, EC 1.3.1.76, 2.1.1.107
   H(+) + NADH(2-) + sirohydrochlorin <-> NAD(+) + dihydrosirohydrochlorin  (intracellular)
   Genes: ABZJ_03157

12. S-adenosyl-L-methionine:uroporphyrin-III C-methyltransferase, EC 2.1.1.107
   H(+) + 2 S-adenosyl-L-homocysteine + dihydrosirohydrochlorin <-> 2 S-adenosyl-L-methionine + uroporphyrinogen III(8-)  (intracellular)
   Genes: ABZJ_03157

13. coproporphyrinogen-III:S-adenosyl-L-methionine oxidoreductase(decarboxylating), EC 1.3.99.22
   2 CO(2) + 2 5'-deoxyadenosine + protoporphyrinogen(2-) + 2 L-methionine zwitterion <-> 2 S-adenosyl-L-methionine + coproporphyrinogen III(4-)  (intracellular)
   Genes: ABZJ_00434 or ABZJ_03491

14. Coproporphyrinogen:oxygen oxidoreductase(decarboxylating), EC 1.3.3.3
   2 H(+) + dioxygen + coproporphyrinogen III(4-) <-> 2 CO(2) + 2 H2O + protoporphyrinogen(2-)  (intracellular)
   Genes: ABZJ_03491 or ABZJ_00434

15. Uroporphyrinogen-III carboxy-lyase, EC 4.1.1.37
   4 H(+) + uroporphyrinogen III(8-) <-> 4 CO(2) + coproporphyrinogen III(4-)  (intracellular)
   Genes: ABZJ_02762

16. Uroporphyrinogen I carboxy-lyase, EC 4.1.1.37
   4 H(+) + uroporphyrinogen I <-> 4 CO(2) + coproporphyrinogen I  (intracellular)
   Genes: ABZJ_02762

17. Hydroxymethylbilane hydro-lyase(cyclizing), EC 4.2.1.75
   H2O + uroporphyrinogen III(8-) <-> preuroporphyrinogen(8-)  (intracellular)
   Genes: ABZJ_00312

18. porphobilinogen:(4-[2-carboxyethyl]-3-[carboxymethyl]pyrrol-2-yl)methyltransferase (hydrolysing), EC 2.5.1.61, 4.2.1.24, 4.3.1.8
   H2O + 4 porphobilinogen(1-) <-> 4 NH4(+) + preuroporphyrinogen(8-)  (intracellular)
   Genes: ABZJ_00311

19. 5-aminolevulinate hydro-lyase (adding 5-aminolevulinate and cyclizing; porphobilinogen-forming), EC 4.2.1.24
   H(+) + 2 H2O + porphobilinogen(1-) <-> 2 5-aminolevulinate  (intracellular)
   Genes: ABZJ_00898

20. ATP:cob(I)yrinic acid-a,c-diamide Cobeta-adenosyltransferase, EC 2.5.1.17
   H(+) + ATP + Cob(I)yrinate a,c diamide <-> adenosylcob(III)yrinate a,c-diamide + triphosphate(4-)  (intracellular)
   Genes: ABZJ_03309

21. ATP:cobinamide Cobeta-adenosyltransferase, EC 2.5.1.17
   H(+) + cob(I)inamide + ATP <-> triphosphate(4-) + adenosylcobinamide  (intracellular)
   Genes: ABZJ_03309

22. R05221, EC 2.7.1.156
   H(+) + ADP + adenosylcobinamide phosphate(1-) <-> ATP + adenosylcobinamide  (intracellular)
   Genes: ABZJ_01848

23. R06558, EC 2.7.1.156
   H(+) + GTP + adenosylcobinamide <-> H(+) + GDP(2-) + adenosylcobinamide phosphate(1-)  (intracellular)
   Genes: ABZJ_01848